One subsystem of 794851.3 (emmamglass/PATHGENN), a genome-scale metabolic model of Helicobacter pylori Sat464: 4 reactions and 6 genes.
The model file names no subsystems; reactions are grouped by the subsystem or pathway that their identifiers have in BiGG, VMH, KEGG or MetaCyc, so a group may be only a fragment of its pathway.
Gene identifiers with a prefix, such as hpt:HPSAT_05965, appear to be sequence matches in KEGG and can belong to other species.

1. ATP:carbamate phosphotransferase, EC 2.7.2.2
   Carbamate + ATP <-> ADP + Carbamoylphosphate  (cytosol)
   Genes: hpt:HPSAT_05965 or hpt:HPSAT_04495 or haxi:HAALTHF_04080n

2. reduced ferredoxin:dinitrogen oxidoreductase (ATP-hydrolysing), EC 1.18.6.1
   N2 + 16 H2O + 16 ATP + 8 Reducedferredoxin <-> 16 ADP + 16 Phosphate + 2 NH3 + 6 H+ + 8 Oxidizedferredoxin + H2  (cytosol)
   Genes: mvu:Metvu_0884

3. ethylnitronate:oxygen 2-oxidoreductase (nitrite-forming), EC 1.13.12.16
   Ethylnitronate + FMNH2 + O2 + H+ <-> Nitrite + H2O + FMN + Acetaldehyde  (cytosol)
   Genes: hps:HPSH_02945

4. ammonium-hydroxide:NADP+ oxidoreductase, EC 1.7.1.4
   3 NADH + 4 H+ + Nitrite -> NH4OH + H2O + 3 NAD  (cytosol)
   Genes: pca:Pcar_2879

Subsystem: Nitrogen metabolism